1834196.0 (lanl/friendlyNets): Folate biosynthesis
Organism: Lachnoclostridium sp. YL32
4 reactions and 5 genes.
The model file names no subsystems; reactions are grouped by the subsystem or pathway that their identifiers have in BiGG, VMH, KEGG or MetaCyc, so a group may be only a fragment of its pathway.

reaction | equation | compartment | EC | gene rule | PMID
2,5-Diaminopyrimidine nucleoside triphosphate mutase | 2,5-Diaminopyrimidine nucleoside triphosphate ⇌ 2,5-Diamino-6-(5'-triphosphoryl-3',4'-trihydroxy-2'-oxopentyl)- amino-4-oxopyrimidine | cytosol | 3.5.4.16 | WP_065549891.1 or WP_065548658.1 or WP_065550305.1 | -
2-Amino-4-hydroxy-6-(erythro-1,2,3-trihydroxypropyl) dihydropteridine triphosphate hydrolase | 2,5-Diamino-6-(5'-triphosphoryl-3',4'-trihydroxy-2'-oxopentyl)- amino-4-oxopyrimidine → 7,8-Dihydroneopterin 3'-triphosphate + H2O | cytosol | 3.5.4.16 | WP_002587688.1 | -
7,8-dihydropteroate:L-glutamate ligase (ADP-forming) | Dihydropteroate + ATP + L-Glutamate → ADP + Phosphate + H+ + Dihydrofolate | cytosol | 6.3.2.12, 6.3.2.17 | WP_065551526.1 and WP_065551526.1 | -
Tetrahydrofolate:L-glutamate gamma-ligase (ADP-forming) | ATP + L-Glutamate + Tetrahydrofolate → THF-L-glutamate + ADP + Phosphate + H+ | cytosol | 6.3.2.17 | WP_065551526.1 | -